A KEGG organism pathway
Organism: Ruegeria sp. TM1040 (Prokaryotes > Bacteria > Alphaproteobacteria > Ruegeria)
Genes are placed on KEGG's reference pathway by orthology. The organism may not use every step.

[Interactions and regulation (reference wiring, genes placed by orthology)]
* TM1040_0001 [dnaA] induces expression of TM1040_1778 [dnaB].
* cckA activates TM1040_1206 [chpT] by phosphorylation.
* TM1040_1206 [chpT] activates ctrA by phosphorylation.
* ctrA induces expression of TM1040_0687 [ftsQ], TM1040_0689 [ftsZ], TM1040_0688 [ftsA], TM1040_0681 [ftsW], TM1040_0682 [murG], TM1040_2649 [ccrM], TM1040_2343 [flp]/TM1040_2344 [flp] and TM1040_2174 [pleD].
* TM1040_0775 [lon] inhibits TM1040_2649 [ccrM].
* The complex of TM1040_1527 [clpP] + clpX inhibits ctrA.

[Genes]
* TM1040_0775: Lon-A peptidase. Serine peptidase. MEROPS family S16 [K01338; EC 3.4.21.53]
* TM1040_1527: ATP-dependent Clp protease proteolytic subunit ClpP [K01358; EC 3.4.21.92]
* TM1040_0001: chromosomal replication initiator protein DnaA [K02313]
* TM1040_1778: replicative DNA helicase [K02314; EC 5.6.2.3]
* TM1040_2174: response regulator receiver modulated diguanylate cyclase [K02488; EC 2.7.7.65]
* TM1040_0682: UDP-N-acetylglucosamine--N-acetylmuramyl-(pentapeptide) pyrophosphoryl-undecaprenol N-acetylglucosamine transferase [K02563; EC 2.4.1.227]
* TM1040_2343: hypothetical protein [K02651]
* TM1040_2344: hypothetical protein [K02651]
* TM1040_0689: cell division protein FtsZ [K03531]
* clpX (TM1040_1526): ATP-dependent Clp protease; ATP-binding subunit ClpX [K03544]
* TM1040_0681: Cell division protein FtsW [K03588; EC 2.4.99.28]
* TM1040_0687: cell division protein FtsQ [K03589]
* TM1040_0688: cell division protein FtsA [K03590]
* TM1040_1409: RseP peptidase. Metallo peptidase. MEROPS family M50B [K11749; EC 3.4.24.-]
* TM1040_2649: DNA methylase N-4/N-6 [K13581; EC 2.1.1.72]
* ctrA (TM1040_1399): two component transcriptional regulator, winged helix family [K13584]
* cckA (TM1040_1228): multi-sensor hybrid histidine kinase [K13587; EC 2.7.13.3]
* TM1040_1206: hypothetical protein [K13588]

This pathway is Cell cycle - Caulobacter - Ruegeria sp. TM1040.
KEGG pathway sit04112
Class: Cellular Processes > Cell growth and death
